189518.3 (emmamglass/PATHGENN): Glycolysis / Gluconeogenesis
Organism: Leptospira interrogans serovar Lai str. 56601
26 reactions and 43 genes.
The model file names no subsystems; reactions are grouped by the subsystem or pathway that their identifiers have in BiGG, VMH, KEGG or MetaCyc, so a group may be only a fragment of its pathway.
Identifiers like bxe:Bxe_C1266 are KEGG genes, often of other species, which seem to stand in for this genome's matching genes.

reaction | equation | compartment | EC | gene rule | PMID
rxn38034_c: ALCOHOL-DEHYDROG-RXN | Ethanol + NAD ⇌ Acetaldehyde + NADH + H+ | cytosol | 1.1.1.1, 1.1.1.71 | bxe:Bxe_C1266 or tpe:Tpen_1516 or lil:LA_2361 or lil:LA_2629 or lil:LA_3354 or ipo:Ilyop_0062 or lil:LA_0325 | -
rxn31362_c: Aldehyde Dehydrogenase, Putative (Aldh) | H2O + NAD + Acetaldehyde ⇌ NADH + Acetate + 2 H+ | cytosol | 1.2.1.3, 1.2.1.5 | lil:LA_0869 or sld:T261_0279 | -
rxn30338_c: Acetyl-Coa Synthetase | ATP + CoA + Acetate → PPi + AMP + Acetyl-CoA + H+ | cytosol | 6.2.1.1 | lil:LA_4254 | -
rxn38077_c: DIHYDLIPACETRANS-RXN | Acetyl-CoA + Dihydrolipoamide ⇌ CoA + S-Acetyldihydrolipoamide | cytosol | 2.3.1.12 | lil:LA_2008 or sen:SACE_4756 | -
rxn34254_c: 2-(alpha-Hydroxyethyl)thiamine diphosphate:lipoamide | Lipoamide + 2-Hydroxyethyl-ThPP ⇌ TPP + S-Acetyldihydrolipoamide | cytosol | 1.2.4.1 | lil:LA_2009 or lil:LA_2010 | -
rxn31361_c: pyruvate dehydrogenase E1 component alpha subunit | Pyruvate + TPP + H+ → CO2 + 2-Hydroxyethyl-ThPP | cytosol | 1.2.4.1, 2.2.1.6, 4.1.1.1 | lic:LIC_12764 or lil:LA_2009 or lil:LA_2010 or lil:LA_2570 or lie:LIF_A0708 or rub:GBA63_11955 or lil:LA_2569 | -
rxn35234_c: 2-Phospho-D-glycerate 2,3-phosphomutase | 3-Phosphoglycerate ⇌ 2-Phospho-D-glycerate | cytosol | 5.4.2.1, 5.4.2.11, 5.4.2.12 | lie:LIF_B121 or lil:LA_0439 or ndv:NDEV_0242 or aft:BBF96_06095 | -
rxn37953_c: 14-3-2-protein | 2-Phospho-D-glycerate ⇌ H2O + Phosphoenolpyruvate | cytosol | 4.2.1.11 | lil:LA_1951 | -
rxn35519_c: ATP:oxaloacetate carboxy-lyase (transphosphorylating) | ATP + Oxaloacetate ⇌ ADP + CO2 + Phosphoenolpyruvate | cytosol | 4.1.1.49 | lil:LA_0251 | -
rxn35242_c: ATP:pyruvate 2-O-phosphotransferase | ADP + Phosphoenolpyruvate + H+ ⇌ ATP + Pyruvate | cytosol | 2.7.1.40 | lil:LB_353 or lil:LA_2924 | -
rxn00305_c: Gtp:Oxaloacetate Carboxy-Lyase (Adding Gtp;Phosphoenolpyruvate-Forming) | Oxaloacetate + GTP ⇌ CO2 + GDP + Phosphoenolpyruvate | cytosol | 4.1.1.32 | tbz:BK011_03200 | -
rxn38257_c: 3-PGK | ATP + 3-Phosphoglycerate ⇌ 1,3-Bisphospho-D-glycerate + ADP | cytosol | 2.7.2.3 | dsd:GD606_04755 or lil:LA_1703 | -
rxn38113_c: 3-phosphoglyceraldehyde dehydrogenase | NAD + Phosphate + Glyceraldehyde3-phosphate ⇌ NADH + H+ + 1,3-Bisphospho-D-glycerate | cytosol | 1.2.1.12, 1.2.1.59 | lil:LA_1704 | -
rxn31329_c: Enzyme N6-(Dihydrolipoyl)Lysine:Nad+ Oxidoreductase; Dihydrolipoyl Dehydrogenase | NAD + Dihydrolipoamide-E ⇌ Enzyme N6-(lipoyl)lysine + NADH + H+ | cytosol | 1.8.1.4 | lil:LA_2886 or lil:LA_1223 or lil:LA_2115 | -
rxn34185_c: Aldose 1-epimerase | D-Glucose ⇌ beta-D-Glucose | cytosol | 5.1.3.3 | lis:LIL_11918 | -
rxn33404_c: Glucokinase | ATP + beta-D-Glucose ⇌ ADP + H+ + beta-D-Glucose 6-phosphate | cytosol | 2.7.1.1, 2.7.1.2 | lil:LA_1437 | -
rxn34220_c: Glucose-6-Phosphate Isomerase | D-glucose-6-phosphate ⇌ beta-D-Glucose 6-phosphate | cytosol | 5.1.3.15, 5.3.1.9 | lil:LA_3888 or bcw:Q7M_741 | -
rxn33486_c: Glucose-6-Phosphate Isomerase | beta-D-Glucose 6-phosphate ⇌ D-fructose-6-phosphate | cytosol | 5.3.1.9 | lil:LA_3888 or bcw:Q7M_741 | -
rxn33867_c: Phosphoglucomutase | Glucose-1-phosphate ⇌ D-glucose-6-phosphate | cytosol | 5.4.2.2, 5.4.2.5 | salx:SALLE_v1c03860 | -
rxn38359_c: ATP:alpha-D-glucose 6-phosphotransferase | ATP + ALPHA-D-GLUCOSE ⇌ ADP + H+ + 6-O-phosphonato-alpha-D-glucopyranose | cytosol | 2.7.1.1, 2.7.1.2 | lil:LA_1437 | -
rxn38399_c: RXN-6182 | 6-O-phosphonato-alpha-D-glucopyranose ⇌ 6-O-phosphonato-beta-D-fructofuranose | cytosol | 5.3.1.9 | lil:LA_3888 or bcw:Q7M_741 | -
rxn30665_c: D-fructose 1,6-diphosphatase | H2O + 1,6-di-O-phosphonato-beta-D-fructofuranose ⇌ Phosphate + 6-O-phosphonato-beta-D-fructofuranose | cytosol | 3.1.3.11 | lil:LA_2226 | -
rxn38004_c: 6-phosphofructokinase | ATP + 6-O-phosphonato-beta-D-fructofuranose ⇌ ADP + H+ + 1,6-di-O-phosphonato-beta-D-fructofuranose | cytosol | 2.7.1.11 | lil:LB_111 | -
rxn38097_c: 1,6-Diphosphofructose aldolase | 1,6-di-O-phosphonato-beta-D-fructofuranose ⇌ Glycerone-phosphate + Glyceraldehyde3-phosphate | cytosol | 4.1.2.13 | lil:LA_1532 | -
rxn33035_c: Triosephosphate Isomerase | Glyceraldehyde3-phosphate ⇌ Glycerone-phosphate | cytosol | 5.3.1.1 | lil:LA_1696 | -
rxn00519_c: Itp:Oxaloacetate Carboxy-Lyase (Adding Itp; Phosphoenolpyruvate-Forming) | Oxaloacetate + ITP → CO2 + Phosphoenolpyruvate + IDP | cytosol | 4.1.1.32 | tbz:BK011_03200 | -

Genes: bxe:Bxe_C1266, tpe:Tpen_1516, lil:LA_2361, lil:LA_2629, lil:LA_3354, ipo:Ilyop_0062, lil:LA_0325, lic:LIC_12764, lil:LA_2009, lil:LA_2010, lil:LA_2570, lie:LIF_A0708, rub:GBA63_11955, lil:LA_2569, lie:LIF_B121, lil:LA_0439, ndv:NDEV_0242, aft:BBF96_06095, lil:LA_0251, lil:LB_353, lil:LA_2924, dsd:GD606_04755, lil:LA_1703, lil:LA_2886, lil:LA_1223, lil:LA_2115, lil:LA_1704, lil:LA_3888, bcw:Q7M_741, lil:LA_1532, lil:LA_0869, sld:T261_0279, lis:LIL_11918, lil:LA_2008, sen:SACE_4756, lil:LA_2226, salx:SALLE_v1c03860, lil:LA_1437, lil:LB_111, lil:LA_1696, lil:LA_1951, tbz:BK011_03200, lil:LA_4254